Aflatoxin biosynthesis in Gluconacetobacter diazotrophicus (strain ATCC 49037 / DSM 5601 / PAl5)
Subsystem of Path2Models BMID000000141568, a genome-scale metabolic model of Gluconacetobacter diazotrophicus (strain ATCC 49037 / DSM 5601 / PAl5). It holds 1 reaction and 6 genes.
The model assigns no subsystems; reactions are grouped by the KEGG pathway of their KEGG reaction, so a group may be only a fragment of its pathway. Arrows are two-way because the pipeline did not curate directions.

1. Acetyl-CoA:carbon-dioxide ligase (ADP-forming), EC 6.4.1.2
   H(+) + malonyl-CoA(5-) + ADP + phosphate <=> acetyl-CoA(4-) + ATP + bicarbonate  (intracellular)
   Genes: GDI_0201 or GDI_0202 or GDI_1253 or GDI_1347 or GDI_1348 or GDI_2181
   KEGG R00742

Genes: GDI_0201, GDI_0202, GDI_1253, GDI_1347, GDI_1348, GDI_2181